One subsystem of AGORA2 Escherichia coli KTE203, a genome-scale metabolic model of Escherichia coli KTE203, version 2.01: 17 reactions and 30 genes.

1. N-Acetylneuraminate lyase, EC 4.1.3.3
   N-acetylneuraminate → N-acetyl-D-mannosamine + Pyruvate  (cytosol)
   Genes: (WP_000224721.1 or A15G_RS00730) or (WP_000224721.1 or A15G_RS00730)

2. N-Acetyl-D-Mannosamine Kinase, EC 2.7.1.60
   N-acetyl-D-mannosamine + ATP → N-acetyl-D-mannosamine 6-phosphate(2-) + ADP + H+  (cytosol)
   Genes: WP_000209017.1 or A15G_RS00745

3. N-acetylmannosamine 6-phosphate epimerase, EC 5.1.3.9
   N-acetyl-D-mannosamine 6-phosphate(2-) ⇌ N-acetyl-D-glucosamine 6-phosphate(2-)  (cytosol)
   Genes: A15G_RS00740

4. Phosphoacetylglucosamine Mutase, EC 5.4.2.3
   N-acetyl-D-glucosamine 6-phosphate(2-) ⇌ N-Acetyl-D-glucosamine 1-phosphate  (cytosol)
   Genes: WP_000090635.1 or WP_000816471.1 or A15G_RS16285

5. UDP-N-Acetylglucosamine Diphosphorylase, EC 2.7.7.23
   N-Acetyl-D-glucosamine 1-phosphate + H+ + UTP → Diphosphate + UDP-N-acetyl-alpha-D-glucosamine(2-)  (cytosol)
   Genes: 1181749.3.554_5_4.peg

6. UDP-N-acetylglucosamine 2-epimerase, EC 5.1.3.14
   UDP-N-acetyl-alpha-D-glucosamine(2-) ⇌ UDP-N-acetyl-D-mannosamine  (cytosol)
   Genes: WP_000866670.1 or A15G_RS19200

7. UDP-N-acetyl-D-mannosamine oxidoreductase, EC 1.1.1.336
   H2O + 2 NAD+ + UDP-N-acetyl-D-mannosamine → 3 H+ + 2 NADH + UDP-N-acetyl-D-mannosaminouronate  (cytosol)
   Genes: A15G_RS19195 or WP_001615788.1

8. UDP-N-acetyl-D-glucosamine 2-epimerase (Hydrolysis), EC 3.2.1.183, 5.1.3.14, 5.1.3.7
   H2O + UDP-N-acetyl-alpha-D-glucosamine(2-) ⇌ N-acetyl-D-mannosamine + H+ + UDP  (cytosol)
   Genes: A15G_RS19200 or WP_000866670.1

9. N-Acetyl-D-mannosamine 6-phosphate hydrolase
   N-acetyl-D-mannosamine + phosphate ⇌ N-acetyl-D-mannosamine 6-phosphate(2-) + H2O  (cytosol)
   Genes: WP_001299673.1

10. UDP-N-Acetylglucosamine 4-Epimerase, EC 5.1.3.7
   UDP-N-acetyl-alpha-D-glucosamine(2-) ⇌ UDP-N-acetyl-D-galactosamine(2-)  (cytosol)
   Genes: A15G_RS12645 or (A15G_RS06395 or A15G_RS12645 or WP_001265443.1)

11. UDP-N-acetylglucosamine acyltransferase, EC 2.3.1.129
   (R)-3-Hydroxytetradecanoyl-[acyl-carrier protein] + UDP-N-acetyl-alpha-D-glucosamine(2-) ⇌ acyl carrier protein + UDP-3-O-(3-hydroxytetradecanoyl)-N-acetylglucosamine  (cytosol)
   Genes: A15G_RS15325 or WP_000565966.1

12. UDP-N-acetylglucosamine 1-carboxyvinyltransferase (EC 2.5.1.7)
   Phosphoenolpyruvate + UDP-N-acetyl-alpha-D-glucosamine(2-) ⇌ phosphate + UDP-N-acetyl-3-O-(1-carboxyvinyl)-D-glucosamine  (cytosol)
   Genes: A15G_RS00885 or WP_000357259.1

13. N-Acetylglucosamine-6-Phosphate Deacetylase, EC 3.5.1.25
   N-acetyl-D-glucosamine 6-phosphate(2-) + H2O → Acetate + D-Glucosamine 6-phosphate  (cytosol)
   Genes: WP_000271153.1 or A15G_RS13015 or WP_001326138.1

14. Glucosamine-6-Phosphate Deaminase, EC 3.5.99.6
   D-Glucosamine 6-phosphate + H2O → D-Fructose 6-phosphate + Ammonium  (cytosol)
   Genes: WP_000766900.1 or WP_001237072.1 or A15G_RS13010

15. Glutamine-Fructose-6-Phosphate Transaminase, EC 2.6.1.16
   D-Fructose 6-phosphate + L-glutamine → D-Glucosamine 6-phosphate + L-glutamate  (cytosol)
   Genes: 1181749.3.553.peg

16. UDPglucosamine 4-epimerase
   UDP-glucosamine ⇌ UDP-galactosamine  (cytosol)
   Genes: WP_001265443.1 or A15G_RS12645 or A15G_RS06395

17. Hexokinase (D-Glucosamine:ATP), EC 2.7.1.1, 2.7.1.8
   ATP + D-Glucosamine → ADP + D-Glucosamine 6-phosphate + H+  (cytosol)
   Genes: A15G_RS05760 or WP_001208138.1

Subsystem: Aminosugar metabolism